De Novo Triacylglycerol Biosynthesis TG(20:0/i-16:0/i-24:0) (SMP0109408, PW110451)

Organism: Bos taurus
Category: Metabolic

Description
A triglyceride (TG, triacylglycerol, TAG, or triacylglyceride) is an ester derived from glycerol and three fatty acids. Triglycerides are the main constituents of body fat in humans and other animals, as well as vegetable fat. They are also present in the blood to enable the bidirectional transference of adipose fat and blood glucose from the liver, and are a major component of human skin oils (Wikipedia). De novo biosynthesis of triglycerides is also known as the phosphatidic acid pathway, and it is mainly associated with the liver and adipose tissue. All membrane-localized enzymes are coloured dark green in the image. First, dihydroxyacetone phosphate (or glycerone phosphate) from glycolysis is used by the cytosolic enzyme glycerol-3-phosphate dehydrogenase [NAD(+)] to synthesize sn-glycerol 3-phosphate. Second, the mitochondrial outer membrane enzyme glycerol-3-phosphate acyltransferase esterifies an acyl-group to the sn-1 position of sn-glycerol 3-phosphate to form 1-acyl-sn-glycerol 3-phosphate (lysophosphatidic acid or LPA). The next three steps are localized to the endoplasmic reticulum membrane. The enzyme 1-acyl-sn-glycerol-3-phosphate acyltransferase converts LPA into phosphatidic acid (1,2-diacyl-sn-glycerol 3-phosphate) by esterifying an acyl-group to the sn-2 position of the glycerol backbone. Next, magnesium-dependent phosphatidate phosphatase catalyzes the conversion of phosphatidic acid into diacylglycerol. Last, the enzyme diacylglycerol O-acyltransferase synthesizes triacylglycerol from diacylglycerol and a fatty acyl-CoA.

Reactions and transport
1. NADH + Dihydroxyacetone phosphate + Hydrogen Ion => NAD + Glycerol 3-phosphate; enzyme: Glycerol-3-phosphate dehydrogenase [NAD(+)], cytoplasmic (GPD1)
2. Eicosanoyl-CoA + Glycerol 3-phosphate => Coenzyme A + LPA(20:0/0:0); enzyme: Dihydroxyacetone phosphate acyltransferase (GNPAT)
3. Transport: LPA(20:0/0:0) [Mitochondrial Outer Membrane] => LPA(20:0/0:0) [Endoplasmic Reticulum Membrane]
4. LPA(20:0/0:0) + Isohexadecanoyl-CoA => Coenzyme A + PA(20:0/i-16:0); enzyme: 1-acyl-sn-glycerol-3-phosphate acyltransferase alpha (AGPAT1)
5. PA(20:0/i-16:0) + Water => DG(20:0/i-16:0/0:0) + Phosphate; enzyme: Lipin 1 (LPIN1)
6. Isotetracosanoyl-CoA + DG(20:0/i-16:0/0:0) => Coenzyme A + TG(20:0/i-16:0/i-24:0); enzyme: Diacylglycerol O-acyltransferase 1 (DGAT1)

Linked pathways
Glycolysis via Dihydroxyacetone phosphate

Proteins
Glycerol-3-phosphate dehydrogenase [NAD(+)], cytoplasmic (GPD1, Q5EA88); Dihydroxyacetone phosphate acyltransferase (GNPAT, A4IF87); Lipin 1 (LPIN1, E1BPE8); Diacylglycerol O-acyltransferase 1 (DGAT1, Q8MK44); 1-acyl-sn-glycerol-3-phosphate acyltransferase alpha (AGPAT1, Q95JH2)

Metabolites
Coenzyme A; DG(20:0/i-16:0/0:0); Dihydroxyacetone phosphate; Eicosanoyl-CoA; Glycerol 3-phosphate; Hydrogen Ion; Isohexadecanoyl-CoA; Isotetracosanoyl-CoA; LPA(20:0/0:0); NAD; NADH; PA(20:0/i-16:0); Phosphate; TG(20:0/i-16:0/i-24:0); Water